Glycine, serine and threonine metabolism in Saccharomyces cerevisiae S288C
Subsystem of iaz_sbml3 (SystemsBioinformatics/cbmpy), a genome-scale metabolic model of Saccharomyces cerevisiae S288C. It holds 7 reactions and 6 genes.
The model file names no subsystems; reactions are grouped by the subsystem or pathway that their identifiers have in BiGG, VMH, KEGG or MetaCyc, so a group may be only a fragment of its pathway.

- L Serine + 5 6 7 8 Tetrahydrofolate <=> Glycine + H2O + 5 10 Methylenetetrahydrofolate in the mitochondria. glycine hydroxymethyltransferase reversible mitochondrial (EC 2.1.2.1), encoded by SHM1.
- Glycine + H + Succinyl CoA => 5 Amino 4 oxopentanoate + CO2 + CoA in the mitochondria. 5 aminolevulinate synthase (EC 2.3.1.37), encoded by HEM1.
- Glycine + H + Lipoamide <=> S aminomethyldihydrolipoamide + CO2 in the mitochondria. glycine cleavage complex lipoamide mitochondrial (EC 1.4.4.2), encoded by GCV1 and GCV2 and GCV3 and LPD1.
- S aminomethyldihydrolipoamide + 5 6 7 8 Tetrahydrofolate => Dihydrolipoamide + 5 10 Methylenetetrahydrofolate + Ammonium in the mitochondria. glycine cleavage system lipoamide irreversible mitochondrial (EC 2.1.2.10), encoded by GCV1 and GCV2 and GCV3 and LPD1.
- Glycine + H + Lipoylprotein <=> S Aminomethyldihydrolipoylprotein + CO2 in the mitochondria. glycine cleavage complex lipoylprotein mitochondrial (EC 1.4.4.2), encoded by GCV1 and GCV2 and GCV3 and LPD1.
- S Aminomethyldihydrolipoylprotein + 5 6 7 8 Tetrahydrofolate => Dihydrolipolprotein + 5 10 Methylenetetrahydrofolate + Ammonium in the mitochondria. glycine cleavage complex lipoylprotein irreversible mitochondrial (EC 2.1.2.10), encoded by GCV1 and GCV2 and GCV3 and LPD1.
- Dihydrolipolprotein + NAD+ <=> H + Lipoylprotein + Nicotinamide adenine dinucleotide reduced in the mitochondria. glycine cleavage complex lipoylprotein mitochondrial (EC 1.8.1.4), encoded by GCV1 and GCV2 and GCV3 and LPD1.